# Fatty acid metabolism - Kaistella carnis
KEGG pathway ccas01212
Organism: Kaistella carnis (Prokaryotes > Bacteria > Bacteroidota > Kaistella)
The steps and any description are KEGG's general ones. This genome's genes are matched to them by orthology.
Class: Pathway map

[Fatty acid biosynthesis, elongation (module M00083, complete in this genome)]
1. Acetyl-[acyl-carrier protein] + Malonyl-[acyl-carrier protein] => Acetoacetyl-[acp]. Acetyl-[acyl-carrier protein] + Malonyl-[acyl-carrier protein] <=> Acetoacetyl-[acp] + CO2 + Acyl-carrier protein (R04355, EC 2.3.1.179, 2.3.1.41). Catalysed by 3-oxoacyl-[acyl-carrier-protein] synthase I: EIB73_04515; 3-oxoacyl-[acyl-carrier-protein] synthase II: fabF (EIB73_08985).
2. Acetoacetyl-[acp] => (3R)-3-Hydroxybutanoyl-[acyl-carrier protein]. (3R)-3-Hydroxybutanoyl-[acyl-carrier protein] + NADP+ <=> Acetoacetyl-[acp] + NADPH + H+ (R04533, EC 1.1.1.100). Catalysed by 3-oxoacyl-[acyl-carrier protein] reductase: EIB73_01825, fabG (EIB73_10345).
3. (3R)-3-Hydroxybutanoyl-[acyl-carrier protein] => But-2-enoyl-[acyl-carrier protein]. (3R)-3-Hydroxybutanoyl-[acyl-carrier protein] <=> But-2-enoyl-[acyl-carrier protein] + H2O (R04428, EC 4.2.1.59). Catalysed by 3-hydroxyacyl-[acyl-carrier-protein] dehydratase: EIB73_04510; UDP-3-O-[3-hydroxymyristoyl] N-acetylglucosamine deacetylase / 3-hydroxyacyl-[acyl-carrier-protein] dehydratase: EIB73_13705.
4. But-2-enoyl-[acyl-carrier protein] => Butyryl-[acp]. Butyryl-[acp] + NAD+ <=> But-2-enoyl-[acyl-carrier protein] + NADH + H+ (R04429, EC 1.3.1.9). Catalysed by enoyl-[acyl-carrier protein] reductase I: EIB73_09495; enoyl-[acyl-carrier protein] reductase II: EIB73_05905. Alternatively: Butyryl-[acp] + NADP+ <=> But-2-enoyl-[acyl-carrier protein] + NADPH + H+ (R04430, EC 1.3.1.10, 1.3.1.104). Catalysed by enoyl-[acyl-carrier protein] reductase I: EIB73_09495; enoyl-[acyl-carrier protein] reductase III: EIB73_04505.
5. Butyryl-[acp] + Malonyl-[acyl-carrier protein] => 3-Oxohexanoyl-[acp]. Butyryl-[acp] + Malonyl-[acyl-carrier protein] <=> 3-Oxohexanoyl-[acp] + CO2 + Acyl-carrier protein (R04952, EC 2.3.1.179, 2.3.1.41). Catalysed by 3-oxoacyl-[acyl-carrier-protein] synthase I: EIB73_04515; 3-oxoacyl-[acyl-carrier-protein] synthase II: fabF.
6. 3-Oxohexanoyl-[acp] => (3R)-3-Hydroxyhexanoyl-[acyl-carrier protein]. (3R)-3-Hydroxyhexanoyl-[acyl-carrier protein] + NADP+ <=> 3-Oxohexanoyl-[acp] + NADPH + H+ (R04953, EC 1.1.1.100). Catalysed by 3-oxoacyl-[acyl-carrier protein] reductase: EIB73_01825, fabG.
7. (3R)-3-Hydroxyhexanoyl-[acyl-carrier protein] => trans-Hex-2-enoyl-[acp]. (3R)-3-Hydroxyhexanoyl-[acyl-carrier protein] <=> trans-Hex-2-enoyl-[acp] + H2O (R04954, EC 4.2.1.59). Catalysed by 3-hydroxyacyl-[acyl-carrier-protein] dehydratase: EIB73_04510; UDP-3-O-[3-hydroxymyristoyl] N-acetylglucosamine deacetylase / 3-hydroxyacyl-[acyl-carrier-protein] dehydratase: EIB73_13705.
8. trans-Hex-2-enoyl-[acp] => Hexanoyl-[acp]. Hexanoyl-[acp] + NAD+ <=> trans-Hex-2-enoyl-[acp] + NADH + H+ (R04955, EC 1.3.1.9). Catalysed by enoyl-[acyl-carrier protein] reductase I: EIB73_09495; enoyl-[acyl-carrier protein] reductase II: EIB73_05905. Alternatively: Hexanoyl-[acp] + NADP+ <=> trans-Hex-2-enoyl-[acp] + NADPH + H+ (R04956, EC 1.3.1.10, 1.3.1.104). Catalysed by enoyl-[acyl-carrier protein] reductase I: EIB73_09495; enoyl-[acyl-carrier protein] reductase III: EIB73_04505.
9. Hexanoyl-[acp] + Malonyl-[acyl-carrier protein] => 3-Oxooctanoyl-[acp]. Hexanoyl-[acp] + Malonyl-[acyl-carrier protein] <=> 3-Oxooctanoyl-[acp] + CO2 + Acyl-carrier protein (R04957, EC 2.3.1.179, 2.3.1.41). Catalysed by 3-oxoacyl-[acyl-carrier-protein] synthase I: EIB73_04515; 3-oxoacyl-[acyl-carrier-protein] synthase II: fabF.
10. 3-Oxooctanoyl-[acp] => (3R)-3-Hydroxyoctanoyl-[acyl-carrier protein]. (3R)-3-Hydroxyoctanoyl-[acyl-carrier protein] + NADP+ <=> 3-Oxooctanoyl-[acp] + NADPH + H+ (R04536, EC 1.1.1.100). Catalysed by 3-oxoacyl-[acyl-carrier protein] reductase: EIB73_01825, fabG.
11. (3R)-3-Hydroxyoctanoyl-[acyl-carrier protein] => trans-Oct-2-enoyl-[acp]. (3R)-3-Hydroxyoctanoyl-[acyl-carrier protein] <=> trans-Oct-2-enoyl-[acp] + H2O (R04537, EC 4.2.1.59). Catalysed by 3-hydroxyacyl-[acyl-carrier-protein] dehydratase: EIB73_04510; UDP-3-O-[3-hydroxymyristoyl] N-acetylglucosamine deacetylase / 3-hydroxyacyl-[acyl-carrier-protein] dehydratase: EIB73_13705.
12. trans-Oct-2-enoyl-[acp] => Octanoyl-[acp]. Octanoyl-[acp] + NAD+ <=> trans-Oct-2-enoyl-[acp] + NADH + H+ (R04958, EC 1.3.1.9). Catalysed by enoyl-[acyl-carrier protein] reductase I: EIB73_09495; enoyl-[acyl-carrier protein] reductase II: EIB73_05905. Alternatively: Octanoyl-[acp] + NADP+ <=> trans-Oct-2-enoyl-[acp] + NADPH + H+ (R04959, EC 1.3.1.10, 1.3.1.104). Catalysed by enoyl-[acyl-carrier protein] reductase I: EIB73_09495; enoyl-[acyl-carrier protein] reductase III: EIB73_04505.
13. Octanoyl-[acp] + Malonyl-[acyl-carrier protein] => 3-Oxodecanoyl-[acp]. Octanoyl-[acp] + Malonyl-[acyl-carrier protein] <=> 3-Oxodecanoyl-[acp] + CO2 + Acyl-carrier protein (R04960, EC 2.3.1.179, 2.3.1.41). Catalysed by 3-oxoacyl-[acyl-carrier-protein] synthase I: EIB73_04515; 3-oxoacyl-[acyl-carrier-protein] synthase II: fabF.
14. 3-Oxodecanoyl-[acp] => (3R)-3-Hydroxydecanoyl-[acyl-carrier protein]. (3R)-3-Hydroxydecanoyl-[acyl-carrier protein] + NADP+ <=> 3-Oxodecanoyl-[acp] + NADPH (R04534, EC 1.1.1.100). Catalysed by 3-oxoacyl-[acyl-carrier protein] reductase: EIB73_01825, fabG.
15. (3R)-3-Hydroxydecanoyl-[acyl-carrier protein] => trans-Dec-2-enoyl-[acp]. (3R)-3-Hydroxydecanoyl-[acyl-carrier protein] <=> trans-Dec-2-enoyl-[acp] + H2O (R04535, EC 4.2.1.59). Catalysed by 3-hydroxyacyl-[acyl-carrier-protein] dehydratase: EIB73_04510; UDP-3-O-[3-hydroxymyristoyl] N-acetylglucosamine deacetylase / 3-hydroxyacyl-[acyl-carrier-protein] dehydratase: EIB73_13705.
16. trans-Dec-2-enoyl-[acp] => Decanoyl-[acp]. Decanoyl-[acp] + NAD+ <=> trans-Dec-2-enoyl-[acp] + NADH + H+ (R04961, EC 1.3.1.9). Catalysed by enoyl-[acyl-carrier protein] reductase I: EIB73_09495; enoyl-[acyl-carrier protein] reductase II: EIB73_05905. Alternatively: Decanoyl-[acp] + NADP+ <=> trans-Dec-2-enoyl-[acp] + NADPH + H+ (R04962, EC 1.3.1.10, 1.3.1.104). Catalysed by enoyl-[acyl-carrier protein] reductase I: EIB73_09495; enoyl-[acyl-carrier protein] reductase III: EIB73_04505.
17. Decanoyl-[acp] + Malonyl-[acyl-carrier protein] => 3-Oxododecanoyl-[acp]. Decanoyl-[acp] + Malonyl-[acyl-carrier protein] <=> 3-Oxododecanoyl-[acp] + CO2 + Acyl-carrier protein (R04963, EC 2.3.1.179, 2.3.1.41). Catalysed by 3-oxoacyl-[acyl-carrier-protein] synthase I: EIB73_04515; 3-oxoacyl-[acyl-carrier-protein] synthase II: fabF.
18. 3-Oxododecanoyl-[acp] => (3R)-3-Hydroxydodecanoyl-[acyl-carrier protein]. (3R)-3-Hydroxydodecanoyl-[acyl-carrier protein] + NADP+ <=> 3-Oxododecanoyl-[acp] + NADPH + H+ (R04964, EC 1.1.1.100). Catalysed by 3-oxoacyl-[acyl-carrier protein] reductase: EIB73_01825, fabG.
19. (3R)-3-Hydroxydodecanoyl-[acyl-carrier protein] => trans-Dodec-2-enoyl-[acp]. (3R)-3-Hydroxydodecanoyl-[acyl-carrier protein] <=> trans-Dodec-2-enoyl-[acp] + H2O (R04965, EC 4.2.1.59). Catalysed by 3-hydroxyacyl-[acyl-carrier-protein] dehydratase: EIB73_04510; UDP-3-O-[3-hydroxymyristoyl] N-acetylglucosamine deacetylase / 3-hydroxyacyl-[acyl-carrier-protein] dehydratase: EIB73_13705.
20. trans-Dodec-2-enoyl-[acp] => Dodecanoyl-[acyl-carrier protein]. Dodecanoyl-[acyl-carrier protein] + NAD+ <=> trans-Dodec-2-enoyl-[acp] + NADH + H+ (R04724, EC 1.3.1.9). Catalysed by enoyl-[acyl-carrier protein] reductase I: EIB73_09495; enoyl-[acyl-carrier protein] reductase II: EIB73_05905. Alternatively: Dodecanoyl-[acyl-carrier protein] + NADP+ <=> trans-Dodec-2-enoyl-[acp] + NADPH + H+ (R04725, EC 1.3.1.10, 1.3.1.104). Catalysed by enoyl-[acyl-carrier protein] reductase I: EIB73_09495; enoyl-[acyl-carrier protein] reductase III: EIB73_04505.
21. Dodecanoyl-[acyl-carrier protein] + Malonyl-[acyl-carrier protein] => 3-Oxotetradecanoyl-[acp]. Dodecanoyl-[acyl-carrier protein] + Malonyl-[acyl-carrier protein] <=> 3-Oxotetradecanoyl-[acp] + CO2 + Acyl-carrier protein (R04726, EC 2.3.1.179, 2.3.1.41). Catalysed by 3-oxoacyl-[acyl-carrier-protein] synthase I: EIB73_04515; 3-oxoacyl-[acyl-carrier-protein] synthase II: fabF.
22. 3-Oxotetradecanoyl-[acp] => (3R)-3-Hydroxytetradecanoyl-[acyl-carrier protein]. (3R)-3-Hydroxytetradecanoyl-[acyl-carrier protein] + NADP+ <=> 3-Oxotetradecanoyl-[acp] + NADPH + H+ (R04566, EC 1.1.1.100). Catalysed by 3-oxoacyl-[acyl-carrier protein] reductase: EIB73_01825, fabG.
23. (3R)-3-Hydroxytetradecanoyl-[acyl-carrier protein] => trans-Tetradec-2-enoyl-[acp]. (3R)-3-Hydroxytetradecanoyl-[acyl-carrier protein] <=> trans-Tetradec-2-enoyl-[acp] + H2O (R04568, EC 4.2.1.59). Catalysed by 3-hydroxyacyl-[acyl-carrier-protein] dehydratase: EIB73_04510; UDP-3-O-[3-hydroxymyristoyl] N-acetylglucosamine deacetylase / 3-hydroxyacyl-[acyl-carrier-protein] dehydratase: EIB73_13705.
24. trans-Tetradec-2-enoyl-[acp] => Tetradecanoyl-[acp]. Tetradecanoyl-[acp] + NAD+ <=> trans-Tetradec-2-enoyl-[acp] + NADH + H+ (R04966, EC 1.3.1.9). Catalysed by enoyl-[acyl-carrier protein] reductase I: EIB73_09495; enoyl-[acyl-carrier protein] reductase II: EIB73_05905. Alternatively: Tetradecanoyl-[acp] + NADP+ <=> trans-Tetradec-2-enoyl-[acp] + NADPH + H+ (R04967, EC 1.3.1.10, 1.3.1.104). Catalysed by enoyl-[acyl-carrier protein] reductase I: EIB73_09495; enoyl-[acyl-carrier protein] reductase III: EIB73_04505.
25. Tetradecanoyl-[acp] + Malonyl-[acyl-carrier protein] => 3-Oxohexadecanoyl-[acp]. Tetradecanoyl-[acp] + Malonyl-[acyl-carrier protein] <=> 3-Oxohexadecanoyl-[acp] + CO2 + Acyl-carrier protein (R04968, EC 2.3.1.179, 2.3.1.41). Catalysed by 3-oxoacyl-[acyl-carrier-protein] synthase I: EIB73_04515; 3-oxoacyl-[acyl-carrier-protein] synthase II: fabF.
26. 3-Oxohexadecanoyl-[acp] => (3R)-3-Hydroxypalmitoyl-[acyl-carrier protein]. (3R)-3-Hydroxypalmitoyl-[acyl-carrier protein] + NADP+ <=> 3-Oxohexadecanoyl-[acp] + NADPH + H+ (R04543, EC 1.1.1.100). Catalysed by 3-oxoacyl-[acyl-carrier protein] reductase: EIB73_01825, fabG.
27. (3R)-3-Hydroxypalmitoyl-[acyl-carrier protein] => trans-Hexadec-2-enoyl-[acp]. (3R)-3-Hydroxypalmitoyl-[acyl-carrier protein] <=> trans-Hexadec-2-enoyl-[acp] + H2O (R04544, EC 4.2.1.59). Catalysed by 3-hydroxyacyl-[acyl-carrier-protein] dehydratase: EIB73_04510; UDP-3-O-[3-hydroxymyristoyl] N-acetylglucosamine deacetylase / 3-hydroxyacyl-[acyl-carrier-protein] dehydratase: EIB73_13705.
28. trans-Hexadec-2-enoyl-[acp] => Hexadecanoyl-[acp]. Hexadecanoyl-[acp] + NAD+ <=> trans-Hexadec-2-enoyl-[acp] + NADH + H+ (R04969, EC 1.3.1.9). Catalysed by enoyl-[acyl-carrier protein] reductase I: EIB73_09495; enoyl-[acyl-carrier protein] reductase II: EIB73_05905. Alternatively: Hexadecanoyl-[acp] + NADP+ <=> trans-Hexadec-2-enoyl-[acp] + NADPH + H+ (R04970, EC 1.3.1.10, 1.3.1.104). Catalysed by enoyl-[acyl-carrier protein] reductase I: EIB73_09495; enoyl-[acyl-carrier protein] reductase III: EIB73_04505.

[Fatty acid biosynthesis, initiation (module M00082, complete in this genome)]
1. Acetyl-CoA => Malonyl-CoA. ATP + Acetyl-CoA + HCO3- <=> ADP + Orthophosphate + Malonyl-CoA (R00742, EC 6.4.1.2). Catalysed by acetyl-CoA carboxylase, biotin carboxylase subunit: accC (EIB73_07635); acetyl-CoA carboxylase carboxyl transferase subunit alpha: EIB73_07595; acetyl-CoA carboxylase carboxyl transferase subunit beta: accD (EIB73_09820); acetyl-CoA carboxylase biotin carboxyl carrier protein: accB (EIB73_07640).
2. Malonyl-CoA => Malonyl-[acyl-carrier protein]. Malonyl-CoA + Acyl-carrier protein <=> CoA + Malonyl-[acyl-carrier protein] (R01626, EC 2.3.1.39). Catalysed by [acyl-carrier-protein] S-malonyltransferase: fabD (EIB73_09060).
3. From the substrate of step 1: Acetyl-CoA => Acetyl-[acyl-carrier protein]. Reaction R01624. No gene is listed for this step.
4. Acetyl-[acyl-carrier protein] + Malonyl-[acyl-carrier protein] => Acetoacetyl-[acp]. Reaction R04355 (EIB73_04515, fabF), as in step 1 of module M00083.
Alternative to steps 3-4: Acetyl-CoA + Malonyl-[acyl-carrier protein] => Acetoacetyl-[acp]. Acetyl-CoA + Malonyl-[acyl-carrier protein] <=> Acetoacetyl-[acp] + CoA + CO2 (R10707, EC 2.3.1.180). Catalysed by 3-oxoacyl-[acyl-carrier-protein] synthase III: EIB73_02445, EIB73_14860.

[Further reactions]
(S)-3-Hydroxyhexadecanoyl-CoA <=> 3-Oxopalmitoyl-CoA. (S)-3-Hydroxyhexadecanoyl-CoA + NAD+ <=> 3-Oxopalmitoyl-CoA + NADH + H+ (R04737, EC 1.1.1.35). Catalysed by 3-hydroxyacyl-CoA dehydrogenase: EIB73_05985; 3-hydroxyacyl-CoA dehydrogenase: EIB73_03790.
3-Oxopalmitoyl-CoA <=> Tetradecanoyl-CoA + Acetyl-CoA. Tetradecanoyl-CoA + Acetyl-CoA <=> CoA + 3-Oxopalmitoyl-CoA (R03991, EC 2.3.1.16). Catalysed by acetyl-CoA acyltransferase: EIB73_03795.
(S)-3-Hydroxytetradecanoyl-CoA <=> 3-Oxotetradecanoyl-CoA. (S)-3-Hydroxytetradecanoyl-CoA + NAD+ <=> 3-Oxotetradecanoyl-CoA + NADH (R04739, EC 1.1.1.35). Catalysed by 3-hydroxyacyl-CoA dehydrogenase: EIB73_05985; 3-hydroxyacyl-CoA dehydrogenase: EIB73_03790.
3-Oxotetradecanoyl-CoA <=> Lauroyl-CoA + Acetyl-CoA. Lauroyl-CoA + Acetyl-CoA <=> CoA + 3-Oxotetradecanoyl-CoA (R03858, EC 2.3.1.16). Catalysed by acetyl-CoA acyltransferase: EIB73_03795.
(S)-3-Hydroxydodecanoyl-CoA <=> 3-Oxododecanoyl-CoA. (S)-3-Hydroxydodecanoyl-CoA + NAD+ <=> 3-Oxododecanoyl-CoA + NADH + H+ (R04741, EC 1.1.1.35). Catalysed by 3-hydroxyacyl-CoA dehydrogenase: EIB73_05985; 3-hydroxyacyl-CoA dehydrogenase: EIB73_03790.
3-Oxododecanoyl-CoA <=> Decanoyl-CoA + Acetyl-CoA. Decanoyl-CoA + Acetyl-CoA <=> CoA + 3-Oxododecanoyl-CoA (R04742, EC 2.3.1.16). Catalysed by acetyl-CoA acyltransferase: EIB73_03795.
(S)-Hydroxydecanoyl-CoA <=> 3-Oxodecanoyl-CoA. (S)-Hydroxydecanoyl-CoA + NAD+ <=> 3-Oxodecanoyl-CoA + NADH + H+ (R04743, EC 1.1.1.35). Catalysed by 3-hydroxyacyl-CoA dehydrogenase: EIB73_05985; 3-hydroxyacyl-CoA dehydrogenase: EIB73_03790.
3-Oxodecanoyl-CoA <=> Octanoyl-CoA + Acetyl-CoA. Octanoyl-CoA + Acetyl-CoA <=> CoA + 3-Oxodecanoyl-CoA (R03778, EC 2.3.1.16). Catalysed by acetyl-CoA acyltransferase: EIB73_03795.
(S)-3-Hydroxyoctanoyl-CoA <=> 3-Oxooctanoyl-CoA. (S)-3-Hydroxyoctanoyl-CoA + NAD+ <=> 3-Oxooctanoyl-CoA + NADH + H+ (R04745, EC 1.1.1.35). Catalysed by 3-hydroxyacyl-CoA dehydrogenase: EIB73_05985; 3-hydroxyacyl-CoA dehydrogenase: EIB73_03790.
3-Oxooctanoyl-CoA <=> Hexanoyl-CoA + Acetyl-CoA. Hexanoyl-CoA + Acetyl-CoA <=> CoA + 3-Oxooctanoyl-CoA (R04747, EC 2.3.1.16). Catalysed by acetyl-CoA acyltransferase: EIB73_03795.
(S)-Hydroxyhexanoyl-CoA <=> 3-Oxohexanoyl-CoA. (S)-Hydroxyhexanoyl-CoA + NAD+ <=> 3-Oxohexanoyl-CoA + NADH + H+ (R04748, EC 1.1.1.35). Catalysed by 3-hydroxyacyl-CoA dehydrogenase: EIB73_05985; 3-hydroxyacyl-CoA dehydrogenase: EIB73_03790.
3-Oxohexanoyl-CoA <=> Butanoyl-CoA + Acetyl-CoA. Acetyl-CoA + Butanoyl-CoA <=> CoA + 3-Oxohexanoyl-CoA (R01177, EC 2.3.1.16, 2.3.1.9). Catalysed by acetyl-CoA C-acetyltransferase: EIB73_03665; acetyl-CoA acyltransferase: EIB73_03795.
(S)-3-Hydroxybutanoyl-CoA <=> Acetoacetyl-CoA. (S)-3-Hydroxybutanoyl-CoA + NAD+ <=> Acetoacetyl-CoA + NADH + H+ (R01975, EC 1.1.1.35). Catalysed by 3-hydroxyacyl-CoA dehydrogenase: EIB73_05985; 3-hydroxyacyl-CoA dehydrogenase: EIB73_03790.
Acetoacetyl-CoA <=> Acetyl-CoA. 2 Acetyl-CoA <=> CoA + Acetoacetyl-CoA (R00238, EC 2.3.1.16, 2.3.1.9). Catalysed by acetyl-CoA C-acetyltransferase: EIB73_03665; acetyl-CoA acyltransferase: EIB73_03795.
Hexadecanoic acid => Palmitoyl-CoA. ATP + Hexadecanoic acid + CoA <=> AMP + Palmitoyl-CoA + Diphosphate (R01280, EC 6.2.1.3). Catalysed by long-chain-fatty-acid---CoA ligase: EIB73_03305, EIB73_13890.
Hexadecanoyl-[acp] => 3-Oxostearoyl-[acp]. Hexadecanoyl-[acp] + Malonyl-[acyl-carrier protein] <=> 3-Oxostearoyl-[acp] + Acyl-carrier protein + CO2 (R07762, EC 2.3.1.179, 2.3.1.41). Catalysed by 3-oxoacyl-[acyl-carrier-protein] synthase I: EIB73_04515; 3-oxoacyl-[acyl-carrier-protein] synthase II: fabF.
3-Oxostearoyl-[acp] => (3R)-3-Hydroxyoctadecanoyl-[acyl-carrier protein]. 3-Oxostearoyl-[acp] + NADPH + H+ <=> (3R)-3-Hydroxyoctadecanoyl-[acyl-carrier protein] + NADP+ (R07763, EC 1.1.1.100). Catalysed by 3-oxoacyl-[acyl-carrier protein] reductase: EIB73_01825, fabG.
(3R)-3-Hydroxyoctadecanoyl-[acyl-carrier protein] => (2E)-Octadecenoyl-[acp]. (3R)-3-Hydroxyoctadecanoyl-[acyl-carrier protein] <=> (2E)-Octadecenoyl-[acp] + H2O (R07764, EC 2.3.1.-, 4.2.1.-). Catalysed by 3-hydroxyacyl-[acyl-carrier-protein] dehydratase: EIB73_04510.
(2E)-Octadecenoyl-[acp] => Octadecanoyl-[acyl-carrier protein]. (2E)-Octadecenoyl-[acp] + NADH + H+ <=> Octadecanoyl-[acyl-carrier protein] + NAD+ (R07765, EC 1.3.1.9). Catalysed by enoyl-[acyl-carrier protein] reductase I: EIB73_09495; enoyl-[acyl-carrier protein] reductase II: EIB73_05905.
Links Octadecanoyl-[acyl-carrier protein] and Oleoyl-[acyl-carrier protein]. Octadecanoyl-[acyl-carrier protein] + 2 Reduced ferredoxin + Oxygen + 2 H+ <=> Oleoyl-[acyl-carrier protein] + 2 Oxidized ferredoxin + 2 H2O (R03370, EC 1.14.19.2). Catalysed by acyl-[acyl-carrier protein] desaturase: EIB73_02640.
Links Stearoyl-CoA and Oleoyl-CoA. Stearoyl-CoA + 2 Ferrocytochrome b5 + Oxygen + 2 H+ <=> Oleoyl-CoA + 2 Ferricytochrome b5 + 2 H2O (R02222, EC 1.14.19.1). Catalysed by stearoyl-CoA desaturase (Delta-9 desaturase): EIB73_06215.

[Modules complete in this genome]
beta-Oxidation, acyl-CoA synthesis (M00086)
Fatty acid biosynthesis, initiation (M00082)
Fatty acid biosynthesis, elongation (M00083)
